AGORA 1.03 Faecalibacterium cf. prausnitzii KLE1255: Terpenoid backbone biosynthesis
Organism: Faecalibacterium cf. prausnitzii KLE1255
11 reactions and 6 genes.

1. 1-deoxy-D-xylulose 5-phosphate synthase (DXPS), EC 2.2.1.7
   Glyceraldehyde 3-phosphate + proton + pyruvate => carbon dioxide + 1-deoxy-D-xylulose 5-phosphate  (cytosol)
   Genes: 748224.3.peg.1293

2. 1-deoxy-D-xylulose reductoisomerase, reversible (DXPRIr)
   1-deoxy-D-xylulose 5-phosphate + proton + Nicotinamide adenine dinucleotide phosphate - reduced <=> 2-C-methyl-D-erythritol 4-phosphate + Nicotinamide adenine dinucleotide phosphate  (cytosol)
   Genes: 748224.3.peg.2457

3. 2-C-methyl-D-erythritol 4-phosphate cytidylyltransferase (MEPCT), EC 2.7.7.60
   2-C-methyl-D-erythritol 4-phosphate + CTP + proton => 4-(cytidine 5-diphospho)-2-C-methyl-D-erythritol + Diphosphate  (cytosol)

4. 4-(cytidine 5-diphospho)-2-C-methyl-D-erythritol kinase (CDPMEK), EC 2.7.1.148
   4-(cytidine 5-diphospho)-2-C-methyl-D-erythritol + ATP => 2-phospho-4-(cytidine 5-diphospho)-2-C-methyl-D-erythritol + ADP + proton  (cytosol)
   Genes: 748224.3.peg.2072

5. 2-C-methyl-D-erythritol 2,4-cyclodiphosphate synthase (MECDPS), EC 4.6.1.12
   2-phospho-4-(cytidine 5-diphospho)-2-C-methyl-D-erythritol => 2-C-methyl-D-erythritol 2,4-cyclodiphosphate + CMP  (cytosol)
   Genes: 748224.3.peg.763

6. 2C-methyl-D-erythritol 2,4 cyclodiphosphate dehydratase (MECDPDH2)
   2-C-methyl-D-erythritol 2,4-cyclodiphosphate + Nicotinamide adenine dinucleotide - reduced => 1-hydroxy-2-methyl-2-(E)-butenyl 4-diphosphate + Water + Nicotinamide adenine dinucleotide  (cytosol)
   Genes: 748224.3.peg.2459

7. 1-hydroxy-2-methyl-2-(E)-butenyl 4-diphosphate reductase (dmpp) (DMPPS), EC 1.17.1.2
   1-hydroxy-2-methyl-2-(E)-butenyl 4-diphosphate + proton + Nicotinamide adenine dinucleotide - reduced => Dimethylallyl diphosphate + Water + Nicotinamide adenine dinucleotide  (cytosol)

8. 1-hydroxy-2-methyl-2-(E)-butenyl 4-diphosphate reductase (ipdp) (IPDPS), EC 1.17.1.2
   1-hydroxy-2-methyl-2-(E)-butenyl 4-diphosphate + proton + Nicotinamide adenine dinucleotide - reduced => Water + Isopentenyl diphosphate + Nicotinamide adenine dinucleotide  (cytosol)

9. geranylgeranyltranstransferase (GGTT), EC 2.5.1.81
   2-trans,6-trans,10-trans-geranylgeranyl diphosphate(3-) + Isopentenyl diphosphate => all-trans-Pentaprenyl diphosphate + Diphosphate  (cytosol)
   Genes: 748224.3.peg.854

10. trans-pentaprenyltranstransferase (PPTT), EC 2.5.1.-
   Isopentenyl diphosphate + all-trans-Pentaprenyl diphosphate => all-trans-Hexaprenyl diphosphate + Diphosphate  (cytosol)
   Genes: 748224.3.peg.854

11. trans-hexaprenyltranstransferase (HEXTT), EC 2.5.1.-
   all-trans-Hexaprenyl diphosphate + Isopentenyl diphosphate => all-trans-Heptaprenyl diphosphate + Diphosphate  (cytosol)
   Genes: 748224.3.peg.854